Recon205_20150128 (opencobra/cobratoolbox): Eicosanoid metabolism (part 2 of 2)
Organism: Homo sapiens
257 reactions and 93 genes.

reaction | equation | compartment | EC | gene rule | PMID
RE3339X: RE3339 | H2O + 3-oxo-10(R)-hydroxy-octadeca-6E,8E,12Z-trienoyl-CoA ⇌ H+ + CoA + 3-oxo-10(R)-hydroxy-octadeca-6E,8E,12Z-trienoate | peroxisome | 3.1.2.2 | (ACOT8) or (ACOT4) or (BAAT) | 11673457
RE3342X: RE3342 | CoA + 3,5-dioxo-12(S)-hydroxy-eicosa-8E,10E,14Z-trienoyl-CoA ⇌ Acetyl-CoA + 3-oxo-10(S)-hydroxy-octadeca-6E,8E,12Z-trienoyl-CoA | peroxisome | 2.3.1.16 | ACAA1 | 7649996
RE3343X: RE3343 | H2O + 3-oxo-10(S)-hydroxy-octadeca-6E,8E,12Z-trienoyl-CoA ⇌ H+ + CoA + 3-oxo-10(S)-hydroxy-octadeca-6E,8E,12Z-trienoate | peroxisome | 3.1.2.2 | (ACOT8) or (ACOT4) or (BAAT) | 11673457
RE3559X: RE3559 | CoA + 18,20-dioxo-20-CoA-leukotriene B4 ⇌ Acetyl-CoA + 18-CoA-18-oxo-dinorleukotriene B4 | peroxisome | 2.3.1.16 | ACAA1 | 12054595
RE3560X: RE3560 | H2O + 18-CoA-18-oxo-dinorleukotriene B4 ⇌ H+ + CoA + omega-carboxy-trinor-leukotriene B4 | peroxisome | 3.1.2.2 | (ACOT8) or (ACOT4) or (BAAT) | 11673457
RE3575X: RE3575 | CoA + CoA-20-COOH-18-oxo-LTE4 ⇌ Acetyl-CoA + CoA-omega-COOH-dinor-LTE4 | peroxisome | 2.3.1.16 | ACAA1 | 12054595
RE3574X: RE3574 | H2O + CoA-omega-COOH-dinor-LTE4 ⇌ H+ + CoA + 18-carboxy-dinor-LTE4 | peroxisome | 3.1.2.2 | (ACOT8) or (ACOT4) or (BAAT) | 11673457
RE3580X: RE3580 | O2 + CoA-omega-COOH-dinor-LTE4 → Hydrogen peroxide + CoA-18-COOH-16E-dinor-LTE5 | peroxisome | 1.3.3.6 | (ACOX3) or (ACAA1) or (ACOX2) or (ACOX1) | 12054595
RE3581X: RE3581 | H+ + NADPH + CoA-18-COOH-16E-dinor-LTE5 ⇌ NADP+ + CoA-18-COOH-15E-dinor-LTE4 | peroxisome | 1.3.1.34 | DECR2 | 12054595
RE3582X: RE3582 | CoA-18-COOH-15E-dinor-LTE4 ⇌ 16E-18-oxo-18-CoA-dinor-LTE4 | peroxisome | 5.3.3.8 | (ECI2) or (EHHADH) | 12054595
RE3583X: RE3583 | H2O + 16E-18-oxo-18-CoA-dinor-LTE4 ⇌ 16(S)-hydroxy-18-oxo-18-CoA-LTE4 | peroxisome | 4.2.1.17 | EHHADH | 12054595
RE3573X: RE3573 | H+ + NADH + 16,18-oxo-18-CoA-dinor-LTE4 ⇌ NAD+ + 16(S)-hydroxy-18-oxo-18-CoA-LTE4 | peroxisome | 1.1.1.35 | (HSD17B4) or (EHHADH) | 12054595
RE3011M: RE3011 | NAD+ + 20-hydroxy-leukotriene B4(1-) ⇌ H+ + NADH + 20-oxo-leukotriene B4 | mitochondrion | 1.1.1.1 | ADHFE1 | 11368003, 9799565, 9862787
RE3012M: RE3012 | H2O + NAD+ + 20-oxo-leukotriene B4 ⇌ 2 H+ + NADH + 20-carboxy-leukotriene-B4 | mitochondrion | 1.2.1.3 | (ALDH2) or (ALDH1B1) or (ALDH7A1) | 11368003, 9799565, 9862787
RE3562M: RE3562 | CoA + ATP + 20-carboxy-leukotriene-B4 ⇌ AMP + Diphosphate + 20-CoA-20-oxo-leukotriene B4 | mitochondrion | 6.2.1.3 | (ACSL4) or (ACSL3) or (ACSL1) or (ACSL5) or (ACSL6) | 9784915
RE3561M: RE3561 | O2 + 20-CoA-20-oxo-leukotriene B4 → Hydrogen peroxide + 18E-20-oxo-20-CoA-LTB4 | mitochondrion | 1.3.3.6 | ACOX1 | 12054595
RE3563M: RE3563 | H2O + 18E-20-oxo-20-CoA-LTB4 ⇌ 20-CoA-20-oxo-18R-hydroxyleucotriene B4 | mitochondrion | 4.2.1.17 | (ECHS1) or (HADHA) or (EHHADH) or (HADHB) | 12054595
RE3564M: RE3564 | NAD+ + 20-CoA-20-oxo-18R-hydroxyleucotriene B4 ⇌ H+ + NADH + 18,20-dioxo-20-CoA-leukotriene B4 | mitochondrion | 1.1.1.35 | (HSD17B4) or (EHHADH) or (HADH) or (HSD17B10) | 12054595
RE3597M: RE3597 | H+ + NADPH + 20-carboxy-leukotriene-B4 ⇌ NADP+ + 20-COOH-10,11-dihydro-LTB4 | mitochondrion | 1.1.1.184 | DHRS4 | 8847485, 9862787
RE3012C: RE3012 | H2O + NAD+ + 20-oxo-leukotriene B4 ⇌ 2 H+ + NADH + hxcoa | cytosol | 1.2.1.3 | (ALDH9A1) or (ALDH3A1) | 11368003, 9799565, 9862787
RE3562C: RE3562 | ATP + CoA + hxcoa ⇌ AMP + Diphosphate + 20-CoA-20-oxo-leukotriene B4 | cytosol | 6.2.1.3 | ACSL6 | 9784915
RE3014C: RE3014 | O2 + H+ + NADPH + ind3ac → H2O + NADP+ + 20-dihydroxyleukotriene B4 | cytosol | 1.14.13.30 | - | 11368003, 9799565, 9862787
RE3015C: RE3015 | O2 + H+ + NADPH + 20-dihydroxyleukotriene B4 → H2O + NADP+ + 20-trihydroxy-leukotriene-B4 | cytosol | 1.14.13.30 | - | 11368003, 9799565, 9862787
RE3307C: RE3307 | NADP+ + 6-trans-leukotriene B4 ⇌ H+ + NADPH + 5-oxo-6-trans-leukotriene B4 | cytosol | 1.1.1.184 | (CBR3) or (CBR1) | 9694844
RE3307M: RE3307 | NADP+ + 6E-12-epi-leukotriene B4 ⇌ H+ + NADPH + 5-oxo-6E-12-epi-leukotriene B4 | mitochondrion | 1.1.1.184 | DHRS4 | 9694844
RE3308M: RE3308 | H+ + NADPH + 5-oxo-6E-12-epi-leukotriene B4 ⇌ NADP+ + 6,7-dihydro-5-oxo-12-epi-leukotriene B | mitochondrion | 1.14.14.1 | - | 9694844
RE3335M: RE3335 | CoA + ATP + 6,7-dihydro-5-oxo-12-epi-leukotriene B ⇌ AMP + Diphosphate + 5-oxo-12(R)-hydroxy-eicosa-8E,10E,14Z-trienoyl-CoA | mitochondrion | 6.2.1.3 | (ACSL4) or (ACSL3) or (ACSL1) or (ACSL5) or (ACSL6) | 9784915
RE3334M: RE3334 | O2 + 5-oxo-12(R)-hydroxy-eicosa-8E,10E,14Z-trienoyl-CoA → Hydrogen peroxide + 5-oxo-12(R)-hydroxy-eicosa-2E,8E,10E,14Z-tetraenoyl-CoA | mitochondrion | 1.3.3.6 | ACOX1 | 7649996
RE3337M: RE3337 | H2O + 5-oxo-12(R)-hydroxy-eicosa-2E,8E,10E,14Z-tetraenoyl-CoA ⇌ 3(S),12(R)-dihydroxy-5-oxo-eicosa-8E,10E,14Z-trienoyl-CoA | mitochondrion | 4.2.1.17 | (ECHS1) or (HADHA) or (EHHADH) or (HADHB) | 7649996
RE3338M: RE3338 | NAD+ + 3(S),12(R)-dihydroxy-5-oxo-eicosa-8E,10E,14Z-trienoyl-CoA ⇌ H+ + NADH + 3,5-dioxo-12(R)-hydroxy-eicosa-8E,10E,14Z-trienoyl-CoA | mitochondrion | 1.1.1.35 | (HSD17B4) or (EHHADH) or (HADH) or (HSD17B10) | 7649996
RE3345M: RE3345 | CoA + ATP + 6,7-dihydro-5-oxo-12-epi-leukotriene B ⇌ AMP + Diphosphate + 5-oxo-12(S)-hydroxy-eicosa-8E,10E,14Z-trienoyl-CoA | mitochondrion | 6.2.1.3 | (ACSL4) or (ACSL3) or (ACSL1) or (ACSL5) or (ACSL6) | 9784915
RE3341M: RE3341 | O2 + 5-oxo-12(S)-hydroxy-eicosa-8E,10E,14Z-trienoyl-CoA → Hydrogen peroxide + 5-oxo-12(S)-hydroxy-eicosa-2E,8E,10E,14Z-tetraenoyl-CoA | mitochondrion | 1.3.3.6 | ACOX1 | 7649996
RE3344M: RE3344 | H2O + 5-oxo-12(S)-hydroxy-eicosa-2E,8E,10E,14Z-tetraenoyl-CoA ⇌ 3(S),12(S)-dihydroxy-5-oxo-eicosa-8E,10E,14Z-trienoyl-CoA | mitochondrion | 4.2.1.17 | (ECHS1) or (HADHA) or (EHHADH) or (HADHB) | 7649996
RE3340M: RE3340 | NAD+ + 3(S),12(S)-dihydroxy-5-oxo-eicosa-8E,10E,14Z-trienoyl-CoA ⇌ H+ + NADH + 3,5-dioxo-12(S)-hydroxy-eicosa-8E,10E,14Z-trienoyl-CoA | mitochondrion | 1.1.1.35 | (HSD17B4) or (EHHADH) or (HADH) or (HSD17B10) | 7649996
RE3307X: RE3307 | NADP+ + 6E-12-epi-leukotriene B4 ⇌ H+ + NADPH + 5-oxo-6E-12-epi-leukotriene B4 | peroxisome | 1.1.1.184 | DHRS4 | 9694844
RE3308X: RE3308 | H+ + NADPH + 5-oxo-6E-12-epi-leukotriene B4 ⇌ NADP+ + 6,7-dihydro-5-oxo-12-epi-leukotriene B | peroxisome | 1.14.14.1 | - | 9694844
RE3335X: RE3335 | CoA + ATP + 6,7-dihydro-5-oxo-12-epi-leukotriene B ⇌ AMP + Diphosphate + 5-oxo-12(R)-hydroxy-eicosa-8E,10E,14Z-trienoyl-CoA | peroxisome | 6.2.1.3 | (SLC27A2) or (ACSL4) or (ACSL3) or (ACSL1) or (ACSL5) or (ACSL6) | 9784915
RE3334X: RE3334 | O2 + 5-oxo-12(R)-hydroxy-eicosa-8E,10E,14Z-trienoyl-CoA → Hydrogen peroxide + 5-oxo-12(R)-hydroxy-eicosa-2E,8E,10E,14Z-tetraenoyl-CoA | peroxisome | 1.3.3.6 | (ACOX3) or (ACAA1) or (ACOX2) or (ACOX1) | 7649996
RE3337X: RE3337 | H2O + 5-oxo-12(R)-hydroxy-eicosa-2E,8E,10E,14Z-tetraenoyl-CoA ⇌ 3(S),12(R)-dihydroxy-5-oxo-eicosa-8E,10E,14Z-trienoyl-CoA | peroxisome | 4.2.1.17 | EHHADH | 7649996
RE3338X: RE3338 | NAD+ + 3(S),12(R)-dihydroxy-5-oxo-eicosa-8E,10E,14Z-trienoyl-CoA ⇌ H+ + NADH + 3,5-dioxo-12(R)-hydroxy-eicosa-8E,10E,14Z-trienoyl-CoA | peroxisome | 1.1.1.35 | (HSD17B4) or (EHHADH) | 7649996
RE3345X: RE3345 | CoA + ATP + 6,7-dihydro-5-oxo-12-epi-leukotriene B ⇌ AMP + Diphosphate + 5-oxo-12(S)-hydroxy-eicosa-8E,10E,14Z-trienoyl-CoA | peroxisome | 6.2.1.3 | (SLC27A2) or (ACSL4) or (ACSL3) or (ACSL1) or (ACSL5) or (ACSL6) | 9784915
RE3341X: RE3341 | O2 + 5-oxo-12(S)-hydroxy-eicosa-8E,10E,14Z-trienoyl-CoA → Hydrogen peroxide + 5-oxo-12(S)-hydroxy-eicosa-2E,8E,10E,14Z-tetraenoyl-CoA | peroxisome | 1.3.3.6 | (ACOX3) or (ACAA1) or (ACOX2) or (ACOX1) | 7649996
RE3344X: RE3344 | H2O + 5-oxo-12(S)-hydroxy-eicosa-2E,8E,10E,14Z-tetraenoyl-CoA ⇌ 3(S),12(S)-dihydroxy-5-oxo-eicosa-8E,10E,14Z-trienoyl-CoA | peroxisome | 4.2.1.17 | EHHADH | 7649996
RE3340X: RE3340 | NAD+ + 3(S),12(S)-dihydroxy-5-oxo-eicosa-8E,10E,14Z-trienoyl-CoA ⇌ H+ + NADH + 3,5-dioxo-12(S)-hydroxy-eicosa-8E,10E,14Z-trienoyl-CoA | peroxisome | 1.1.1.35 | (HSD17B4) or (EHHADH) | 7649996
RE3308C: RE3308 | H+ + NADPH + 5-oxo-6E-12-epi-leukotriene B4 ⇌ NADP+ + 6,7-dihydro-5-oxo-12-epi-leukotriene B | cytosol | 1.14.14.1 | - | 9694844
RE3345C: RE3345 | ATP + CoA + 6,7-dihydro-5-oxo-12-epi-leukotriene B ⇌ AMP + Diphosphate + 5-oxo-12(S)-hydroxy-eicosa-8E,10E,14Z-trienoyl-CoA | cytosol | 6.2.1.3 | ACSL6 | 9784915
RE3308R: RE3308 | H+ + NADPH + 5-oxo-6E-12-epi-leukotriene B4 ⇌ NADP+ + 6,7-dihydro-5-oxo-12-epi-leukotriene B | endoplasmic reticulum | 1.14.14.1 | (CYP1A1) or (CYP1A2) or (CYP2E1) or (CYP3A4) or (CYP2C8) or (CYP2D6) or (CYP2A6) or (CYP19A1) or (CYP2C9) or (CYP4B1) or (CYP2B6) or (CYP3A5) or (CYP2A7) or (CYP3A7) or (CYP2F1) or (CYP2C18) or (CYP2J2) or (CYP4F8) or (CYP1B1) or (CYP2A13) or (CYP4Z1) or (CYP4X1) or (CYP2S1) or (CYP3A43) or (CYP4F11) or (CYP4F12) | 9694844
RE3335R: RE3335 | ATP + CoA + 6,7-dihydro-5-oxo-12-epi-leukotriene B ⇌ AMP + Diphosphate + 5-oxo-12(R)-hydroxy-eicosa-8E,10E,14Z-trienoyl-CoA | endoplasmic reticulum | 6.2.1.3 | (SLC27A2) or (ACSL4) or (ACSL3) or (ACSL1) or (ACSL5) or (ACSL6) | 9784915
RE3345R: RE3345 | ATP + CoA + 6,7-dihydro-5-oxo-12-epi-leukotriene B ⇌ AMP + Diphosphate + 5-oxo-12(S)-hydroxy-eicosa-8E,10E,14Z-trienoyl-CoA | endoplasmic reticulum | 6.2.1.3 | (SLC27A2) or (ACSL4) or (ACSL3) or (ACSL1) or (ACSL5) or (ACSL6) | 9784915
RE3310C: RE3310 | NADP+ + 6,7-dihydro-leukotriene B4 ⇌ H+ + NADPH + 6,7-dihydro-5-oxo-leukotriene B4 | cytosol | 1.14.14.1 | - | 9694844
RE3335C: RE3335 | ATP + CoA + 6,7-dihydro-5-oxo-leukotriene B4 ⇌ AMP + Diphosphate + 5-oxo-12(R)-hydroxy-eicosa-8E,10E,14Z-trienoyl-CoA | cytosol | 6.2.1.3 | ACSL6 | 9784915
RE3310R: RE3310 | NADP+ + 6,7-dihydro-leukotriene B4 ⇌ H+ + NADPH + 6,7-dihydro-5-oxo-leukotriene B4 | endoplasmic reticulum | 1.14.14.1 | (CYP1A1) or (CYP1A2) or (CYP2E1) or (CYP3A4) or (CYP2C8) or (CYP2D6) or (CYP2A6) or (CYP19A1) or (CYP2C9) or (CYP4B1) or (CYP2B6) or (CYP3A5) or (CYP2A7) or (CYP3A7) or (CYP2F1) or (CYP2C18) or (CYP2J2) or (CYP4F8) or (CYP1B1) or (CYP2A13) or (CYP4Z1) or (CYP4X1) or (CYP2S1) or (CYP3A43) or (CYP4F11) or (CYP4F12) | 9694844
RE3338C: RE3338 | NAD+ + 3(S),12(R)-dihydroxy-5-oxo-eicosa-8E,10E,14Z-trienoyl-CoA ⇌ H+ + NADH + 3,5-dioxo-12(R)-hydroxy-eicosa-8E,10E,14Z-trienoyl-CoA | cytosol | 1.1.1.35 | HSD17B10 | 7649996
RE3339C: RE3339 | H2O + 3-oxo-10(R)-hydroxy-octadeca-6E,8E,12Z-trienoyl-CoA ⇌ H+ + CoA + 3-oxo-10(R)-hydroxy-octadeca-6E,8E,12Z-trienoate | cytosol | 3.1.2.2 | (ACOT6) or (ACOT1) or (BAAT) | 11673457
RE3340C: RE3340 | NAD+ + 3(S),12(S)-dihydroxy-5-oxo-eicosa-8E,10E,14Z-trienoyl-CoA ⇌ H+ + NADH + 3,5-dioxo-12(S)-hydroxy-eicosa-8E,10E,14Z-trienoyl-CoA | cytosol | 1.1.1.35 | HSD17B10 | 7649996
RE3343C: RE3343 | H2O + 3-oxo-10(S)-hydroxy-octadeca-6E,8E,12Z-trienoyl-CoA ⇌ H+ + CoA + 3-oxo-10(S)-hydroxy-octadeca-6E,8E,12Z-trienoate | cytosol | 3.1.2.2 | (ACOT6) or (ACOT1) or (BAAT) | 11673457
RE3421M: RE3421 | Prostaglandin J2 ⇌ delta12-Prostaglandin J2 | mitochondrion | - | - | 11786541, 8521498
RE3534M: RE3534 | Reduced glutathione + delta12-Prostaglandin J2 ⇌ S-(9-deoxy-delta9,12-PGD2)-glutathione | mitochondrion | 2.5.1.18 | (GSTZ1) or (MGST1) or (GSTK1) | 9755286
RE3434R: RE3434 | O2 + H+ + NADPH + 10,11-dihydro-12-epi-leukotriene B4 → H2O + NADP+ + 20-OH-10,11-dihydro-leukotriene B4 | endoplasmic reticulum | 1.14.13.30 | (CYP4F2) or (CYP4F3) or (CYP4F22) | 8244977, 9862787
RE3436R: RE3436 | O2 + H+ + NADPH + 20-OH-10,11-dihydro-leukotriene B4 → H2O + NADP+ + 10,11-dihydro-20-dihydroxy-LTB4 | endoplasmic reticulum | 1.14.13.30 | (CYP4F2) or (CYP4F3) or (CYP4F22) | 8244977, 9862787
RE3435R: RE3435 | O2 + H+ + NADPH + 10,11-dihydro-20-dihydroxy-LTB4 → H2O + NADP+ + 10,11-dihydro-20-trihydroxy-leukotriene B4 | endoplasmic reticulum | 1.14.13.30 | (CYP4F2) or (CYP4F3) or (CYP4F22) | 8244977, 9862787
RE3444C: RE3444 | H2O + 3(S),10(R)-OH-octadeca-6-trans-4,12-cis-trienoyl-CoA ⇌ H+ + CoA + 3(S),10(R)-OH-octadeca-6-trans-4,12-cis-trienoate | cytosol | 3.1.2.2 | (ACOT6) or (ACOT1) or (BAAT) | 11673457
RE3446R: RE3446 | ATP + CoA + 10,11-dihydro-12-epi-leukotriene B4 ⇌ AMP + Diphosphate + 10,11-dihydro-LTB4-CoA | endoplasmic reticulum | 6.2.1.3 | (SLC27A2) or (ACSL4) or (ACSL3) or (ACSL1) or (ACSL5) or (ACSL6) | 9784915
RE3448C: RE3448 | NAD+ + 3(S),5(S),12(R)-trihydroxy-eicosa-8-trans-6,14-cis-trienoyl-CoA ⇌ H+ + NADH + 3-oxo-5(S),12(R)-dihydroxy-eicosa-8-trans-6,14-cis-trienoyl-CoA | cytosol | 1.1.1.35 | HSD17B10 | 11368003, 9862787
RE3485C: RE3485 | O2 + timnodonic acid C20:5, n-3 → 5-hydroperoxy-EPA | cytosol | 1.13.11.34 | - | 10617998
RE3486C: RE3486 | 5-hydroperoxy-EPA ⇌ H2O + leukotriene A5 | cytosol | - | - | 8847485
RE3491C: RE3491 | H2O + leukotriene A5 ⇌ leukotriene B5 | cytosol | 3.3.2.6 | - | 6096400, 6330066
RE3506C: RE3506 | O2 + H+ + NADPH + leukotriene B5 → H2O + NADP+ + 20-hydroxy-leukotriene B5 | cytosol | 1.14.13.30 | - | 8847485
RE3492C: RE3492 | H2O + leukotriene A5 ⇌ 5,12-dihydroxy-6E-LTB5 | cytosol | - | - | 8847485
RE3495C: RE3495 | Reduced glutathione + leukotriene A5 ⇌ leukotriene C5 | cytosol | 4.4.1.20 | - | 6096400, 6330066
RE3494C: RE3494 | H2O + leukotriene C5 ⇌ L-glutamate(1-) + leukotriene D5 | cytosol | 2.3.2.2 | - | 6096400, 6330066
RE3493C: RE3493 | 2 H+ + 5-hydroperoxy-EPA ⇌ H2O + 5-HEPE | cytosol | - | - | 6330066
RE3502C: RE3502 | NADP+ + 5-HEPE ⇌ H+ + NADPH + 5-oxo-EPE | cytosol | 1.1.1.184 | (CBR3) or (CBR1) | 8847485
RE3485N: RE3485 | O2 + timnodonate → 5-hydroperoxy-EPA | nucleus | 1.13.11.34 | ALOX5 | 10617998
RE3488C: RE3488 | O2 + timnodonic acid C20:5, n-3 → 15(R)-hydroperoxy-EPE | cytosol | 1.14.99.1 | - | 11034610
RE3488N: RE3488 | O2 + timnodonate → 15(R)-hydroperoxy-EPE | nucleus | 1.14.99.1 | (PTGS1) or (PTGS2) | 11034610
RE3488R: RE3488 | O2 + timnodonate → 15(R)-hydroperoxy-EPE | endoplasmic reticulum | 1.14.99.1 | (PTGS1) or (PTGS2) | 11034610
RE3488X: RE3488 | O2 + timnodonate → 15(R)-hydroperoxy-EPE | peroxisome | 1.14.99.1 | ACOX2 | 11034610
RE3496C: RE3496 | PGH3 ⇌ prostaglandin-e3 | cytosol | 5.3.99.3 | - | 12234478
RE3496N: RE3496 | PGH3 ⇌ Prostaglandin E3 | nucleus | 5.3.99.3 | PTGES3 | 12234478
RE3498N: RE3498 | O2 + 15(R)-HEPE → H2O + 5(S),6(S)-epoxy-15(R)-HEPE | nucleus | 1.13.11.34 | ALOX5 | 11034610
RE3498R: RE3498 | O2 + 15(R)-HEPE → H2O + 5(S),6(S)-epoxy-15(R)-HEPE | endoplasmic reticulum | 1.13.11.34 | - | 11034610
RE3500R: RE3500 | H2O + 5(S),6(S)-epoxy-15(R)-HEPE ⇌ 15-epi-lipoxin B5 | endoplasmic reticulum | 3.3.2.9 | EPHX1 | 11034610
RE3501R: RE3501 | H2O + 5(S),6(S)-epoxy-15(R)-HEPE ⇌ 15-epi-lipoxin A5 | endoplasmic reticulum | 3.3.2.9 | EPHX1 | 11034610
RE3500C: RE3500 | H2O + 5(S),6(S)-epoxy-15(R)-HEPE ⇌ 15-epi-lipoxin B5 | cytosol | 3.3.2.9 | EPHX2 | 11034610
RE3500X: RE3500 | H2O + 5(S),6(S)-epoxy-15(R)-HEPE ⇌ 15-epi-lipoxin B5 | peroxisome | 3.3.2.9 | EPHX2 | 11034610
RE3501C: RE3501 | H2O + 5(S),6(S)-epoxy-15(R)-HEPE ⇌ 15-epi-lipoxin A5 | cytosol | 3.3.2.9 | EPHX2 | 11034610
RE3501X: RE3501 | H2O + 5(S),6(S)-epoxy-15(R)-HEPE ⇌ 15-epi-lipoxin A5 | peroxisome | 3.3.2.9 | EPHX2 | 11034610
RE3502X: RE3502 | NADP+ + 5-HEPE ⇌ H+ + NADPH + 5-oxo-EPE | peroxisome | 1.1.1.184 | DHRS4 | 8847485
RE3503C: RE3503 | O2 + 18R-HEPE → H2O + 5,6-epoxy,18R-HEPE | cytosol | 1.13.11.34 | - | 11034610
RE3499C: RE3499 | H2O + 5,6-epoxy,18R-HEPE ⇌ 5,12,18R-TriHEPE | cytosol | - | - | 11034610
RE3503N: RE3503 | O2 + 18R-HEPE → H2O + 5,6-epoxy,18R-HEPE | nucleus | 1.13.11.34 | ALOX5 | 11034610
RE3506R: RE3506 | O2 + H+ + NADPH + leukotriene B5 → H2O + NADP+ + 20-hydroxy-leukotriene B5 | endoplasmic reticulum | 1.14.13.30 | (CYP4F2) or (CYP4F3) or (CYP4F22) | 8847485
RE3532C: RE3532 | Reduced glutathione + 9-deoxy-delta12-PGD2 ⇌ S-(9-deoxy-delta12-PGD2)-glutathione | cytosol | 2.5.1.18 | - | 9755286
RE3537C: RE3537 | H+ + NADPH + S-(9-deoxy-delta12-PGD2)-glutathione ⇌ NADP+ + S-(11-hydroxy-9-deoxy-delta12-PGD2)-glutathione | cytosol | 1.1.1.188 | - | 9755286
RE3532M: RE3532 | Reduced glutathione + 9-deoxy-delta12-PGD2 ⇌ S-(9-deoxy-delta12-PGD2)-glutathione | mitochondrion | 2.5.1.18 | (GSTZ1) or (MGST1) or (GSTK1) | 9755286
RE3533C: RE3533 | Reduced glutathione + Prostaglandin J2 ⇌ S-(PGJ2)-glutathione | cytosol | 2.5.1.18 | - | 9755286
RE3533M: RE3533 | Reduced glutathione + Prostaglandin J2 ⇌ S-(PGJ2)-glutathione | mitochondrion | 2.5.1.18 | (GSTZ1) or (MGST1) or (GSTK1) | 9755286
RE3534C: RE3534 | Reduced glutathione + delta12-Prostaglandin J2 ⇌ S-(9-deoxy-delta9,12-PGD2)-glutathione | cytosol | 2.5.1.18 | - | 9755286
RE3536C: RE3536 | H+ + NADPH + S-(9-deoxy-delta9,12-PGD2)-glutathione ⇌ NADP+ + S-(11-OH-9-deoxy-delta9,12-PGD2)-glutathione | cytosol | 1.1.1.188 | - | 9755286
RE3550X: RE3550 | H+ + O2 + NADPH + leukotriene E4(1-) → H2O + NADP+ + 20-hydroxy-leukotriene E4(1-) | peroxisome | 1.14.13.34 | - | 12054595
RE3551X: RE3551 | NAD+ + 20-hydroxy-leukotriene E4(1-) ⇌ H+ + NADH + 20-oxo-leukotriene E4 | peroxisome | 1.1.1.1 | - | 12054595
RE3552X: RE3552 | NAD+ + H2O + 20-oxo-leukotriene E4 ⇌ 2 H+ + NADH + 20-COOH-leukotriene E4 | peroxisome | 1.2.1.3 | - | 12054595
RE3577X: RE3577 | CoA + ATP + 20-COOH-leukotriene E4 ⇌ AMP + Diphosphate + CoA-20-COOH-LTE4 | peroxisome | 6.2.1.3 | (SLC27A2) or (ACSL4) or (ACSL3) or (ACSL1) or (ACSL5) or (ACSL6) | 9784915
RE3576X: RE3576 | O2 + CoA-20-COOH-LTE4 → Hydrogen peroxide + 18E-20-oxo-20-CoA-LTE4 | peroxisome | 1.3.3.6 | (ACOX3) or (ACAA1) or (ACOX2) or (ACOX1) | 12054595
RE3578X: RE3578 | H2O + 18E-20-oxo-20-CoA-LTE4 ⇌ 18(R)-hydroxy-20-oxo-20-CoA-LTE4 | peroxisome | 4.2.1.17 | EHHADH | 12054595
RE3572X: RE3572 | H+ + NADH + CoA-20-COOH-18-oxo-LTE4 ⇌ NAD+ + 18(R)-hydroxy-20-oxo-20-CoA-LTE4 | peroxisome | 1.1.1.35 | (HSD17B4) or (EHHADH) | 12054595
RE3554C: RE3554 | Reduced glutathione + prostaglandin-a2 ⇌ S-(PGA2)-glutathione | cytosol | 2.5.1.18 | - | 9755286
RE3554R: RE3554 | Reduced glutathione + Prostaglandin A2 ⇌ S-(PGA2)-glutathione | endoplasmic reticulum | 2.5.1.18 | (MGST3) or (MGST2) or (MGST1) | 9755286
RE3557M: RE3557 | Reduced glutathione + prostaglandin A1(1-) ⇌ S-(PGA1)-glutathione | mitochondrion | 2.5.1.18 | (GSTZ1) or (MGST1) or (GSTK1) | 9755286
RE3557R: RE3557 | Reduced glutathione + prostaglandin A1(1-) ⇌ S-(PGA1)-glutathione | endoplasmic reticulum | 2.5.1.18 | (MGST3) or (MGST2) or (MGST1) | 9755286
RE3560C: RE3560 | H2O + 18-CoA-18-oxo-dinorleukotriene B4 ⇌ H+ + CoA + omega-carboxy-trinor-leukotriene B4 | cytosol | 3.1.2.2 | (ACOT6) or (ACOT1) or (BAAT) | 11673457
RE3562X: RE3562 | CoA + ATP + 20-carboxy-leukotriene-B4 ⇌ AMP + Diphosphate + 20-CoA-20-oxo-leukotriene B4 | peroxisome | 6.2.1.3 | (SLC27A2) or (ACSL4) or (ACSL3) or (ACSL1) or (ACSL5) or (ACSL6) | 9784915
RE3561X: RE3561 | O2 + 20-CoA-20-oxo-leukotriene B4 → Hydrogen peroxide + 18E-20-oxo-20-CoA-LTB4 | peroxisome | 1.3.3.6 | (ACOX3) or (ACAA1) or (ACOX2) or (ACOX1) | 12054595
RE3563X: RE3563 | H2O + 18E-20-oxo-20-CoA-LTB4 ⇌ 20-CoA-20-oxo-18R-hydroxyleucotriene B4 | peroxisome | 4.2.1.17 | EHHADH | 12054595
RE3564X: RE3564 | NAD+ + 20-CoA-20-oxo-18R-hydroxyleucotriene B4 ⇌ H+ + NADH + 18,20-dioxo-20-CoA-leukotriene B4 | peroxisome | 1.1.1.35 | (HSD17B4) or (EHHADH) | 12054595
RE3564C: RE3564 | NAD+ + 20-CoA-20-oxo-18R-hydroxyleucotriene B4 ⇌ H+ + NADH + 18,20-dioxo-20-CoA-leukotriene B4 | cytosol | 1.1.1.35 | HSD17B10 | 12054595
RE3566C: RE3566 | prostaglandin-a2 ⇌ prostaglandin-c2 | cytosol | - | - | 234423
RE3570C: RE3570 | 2 H+ + 15-hydroperoxyeicosa-8Z,11Z,13E-trienoate ⇌ H2O + 15-hydroxy-(8Z,11Z,13E)-eicosatrienoate | cytosol | - | - | 10617998, 1329675
RE3571C: RE3571 | 2 O2 + (8Z,11Z,14Z)-eicosatrienoic acid → prostaglandin G1 | cytosol | 1.14.99.1 | - | 9115911, 9732298
RE3571R: RE3571 | 2 O2 + (8Z,11Z,14Z)-eicosatrienoic acid → prostaglandin G1 | endoplasmic reticulum | 1.14.99.1 | (PTGS1) or (PTGS2) | 9115911, 9732298
RE3586X: RE3586 | H2O + 13E-tetranor-16-oxo-16-CoA-LTE4 ⇌ H+ + CoA + 13E-tetranor-16-carboxy-LTE4 | peroxisome | 3.1.2.2 | (ACOT8) or (ACOT4) or (BAAT) | 11673457
RE3587N: RE3587 | prostaglandin H1 ⇌ prostaglandin E1(1-) | nucleus | 5.3.99.3 | PTGES3 | 9115911, 9732298
RE3596M: RE3596 | H+ + NADPH + 12-oxo-20-carboxy-leukotriene B4 ⇌ NADP+ + 12-oxo-10,11-dihydro-20-COOH-LTB4 | mitochondrion | 1.1.1.184 | DHRS4 | 8244977, 9862787
RE3596X: RE3596 | H+ + NADPH + 12-oxo-20-carboxy-leukotriene B4 ⇌ NADP+ + 12-oxo-10,11-dihydro-20-COOH-LTB4 | peroxisome | 1.1.1.184 | DHRS4 | 8244977, 9862787
RE3597X: RE3597 | H+ + NADPH + 20-carboxy-leukotriene-B4 ⇌ NADP+ + 20-COOH-10,11-dihydro-LTB4 | peroxisome | 1.1.1.184 | DHRS4 | 8847485, 9862787